Reactions with no subsystem in an organism or community that the file does not name (part 10 of 13)
Subsystem of HepG2_ecModel_batch_MEM (SysBioChalmers/EnzymeConstrained_humanModels), a genome-scale metabolic model of an organism or community that the file does not name. It holds 3167 reactions and 1609 genes.

reaction | equation | compartment | EC | gene rule | PMID
arm_HMR_7423: (arm) | 2 H2O + keratan sulfate I, degradation product 36 → pmet_HMR_7423 | lysosome | - | HEXB or HEXDC or HEXA | -
arm_HMR_7424: (arm) | H2O + keratan sulfate I, degradation product 38 → pmet_HMR_7424 | lysosome | - | CTSA or GALNS or GLB1 or NEU1 | -
arm_HMR_7425: (arm) | H2O + keratan sulfate I, degradation product 39 → pmet_HMR_7425 | lysosome | - | HEXB or HEXDC or HEXA | -
arm_HMR_7426: (arm) | H2O + keratan sulfate I, degradation product 40 → pmet_HMR_7426 | lysosome | - | CTSA or GALNS or GLB1 or NEU1 | -
arm_HMR_7427: (arm) | H2O + keratan sulfate I, degradation product 41 → pmet_HMR_7427 | lysosome | - | HEXB or HEXDC or HEXA | -
arm_HMR_7455: (arm) | H2O + keratan sulfate II (core 2-linked) → pmet_HMR_7455 | lysosome | - | CTSA or GALNS or GLB1 or NEU1 | -
arm_HMR_7456: (arm) | H2O + keratan sulfate II (core 2-linked), degradation product 1 → pmet_HMR_7456 | lysosome | - | CTSA or GALNS or GLB1 or NEU1 | -
arm_HMR_7457: (arm) | 2 H2O + keratan sulfate II (core 2-linked), degradation product 2 → pmet_HMR_7457 | lysosome | - | CTSA or GALNS or GLB1 or NEU1 | -
arm_HMR_7459: (arm) | 2 H2O + keratan sulfate II (core 2-linked), degradation product 3 → pmet_HMR_7459 | lysosome | - | HEXB or HEXDC or HEXA | -
arm_HMR_7460: (arm) | H2O + keratan sulfate II (core 2-linked), degradation product 4 → pmet_HMR_7460 | lysosome | - | HEXB or HEXDC or HEXA | -
arm_HMR_7461: (arm) | H2O + keratan sulfate II (core 2-linked), degradation product 5 → pmet_HMR_7461 | lysosome | - | CTSA or GALNS or GLB1 or NEU1 | -
arm_HMR_7462: (arm) | 2 H2O + keratan sulfate II (core 2-linked), degradation product 6 → pmet_HMR_7462 | lysosome | - | HEXB or HEXDC or HEXA | -
arm_HMR_7464: (arm) | H2O + keratan sulfate II (core 2-linked), degradation product 7 → pmet_HMR_7464 | lysosome | - | HEXB or HEXDC or HEXA | -
arm_HMR_7465: (arm) | H2O + keratan sulfate II (core 2-linked), degradation product 8 → pmet_HMR_7465 | lysosome | - | CTSA or GALNS or GLB1 or NEU1 | -
arm_HMR_7466: (arm) | H2O + keratan sulfate II (core 2-linked), degradation product 9 → pmet_HMR_7466 | lysosome | - | HEXB or HEXDC or HEXA | -
arm_HMR_7467: (arm) | F1alpha + H2O → pmet_HMR_7467 | lysosome | - | CTSA or GALNS or GLB1 or NEU1 | -
arm_HMR_7484: (arm) | H2O + keratan sulfate II (core 4-linked) → pmet_HMR_7484 | lysosome | - | CTSA or GALNS or GLB1 or NEU1 | -
arm_HMR_7485: (arm) | H2O + keratan sulfate II (core 4-linked), degradation product 1 → pmet_HMR_7485 | lysosome | - | CTSA or GALNS or GLB1 or NEU1 | -
arm_HMR_7486: (arm) | 2 H2O + keratan sulfate II (core 4-linked), degradation product 2 → pmet_HMR_7486 | lysosome | - | CTSA or GALNS or GLB1 or NEU1 | -
arm_HMR_7488: (arm) | 3 H2O + keratan sulfate II (core 4-linked), degradation product 3 → pmet_HMR_7488 | lysosome | - | HEXB or HEXDC or HEXA | -
arm_HMR_7489: (arm) | 2 H2O + keratan sulfate II (core 4-linked), degradation product 4 → pmet_HMR_7489 | lysosome | - | HEXB or HEXDC or HEXA | -
arm_HMR_1599: (arm) | 7alpha,12alpha-dihydroxy-5beta-cholestan-3-one + H+ + NADPH → pmet_HMR_1599 | cytosol | - | AKR1C2 or AKR1C1 or AKR1C3 or AKR1C4 | -
arm_HMR_1619: (arm) | 3alpha,7alpha,12alpha-trihydroxy-5beta-cholestanate → pmet_HMR_1619 | cytosol | - | SLC27A5 or SLC27A2 | -
arm_HMR_1620: (arm) | 3alpha,7alpha,12alpha-trihydroxy-5beta-cholestanate → pmet_HMR_1620 | cytosol | - | SLC27A5 or SLC27A2 | -
arm_HMR_1624: (arm) | 3alpha,7alpha,12alpha-trihydroxy-5beta-cholestanate + ATP + CoA → pmet_HMR_1624 | endoplasmic reticulum | - | SLC27A5 or SLC27A2 | -
arm_HMR_1625: (arm) | 3alpha,7alpha,12alpha-trihydroxy-5beta-cholestanate + ATP + CoA → pmet_HMR_1625 | peroxisome | - | SLC27A5 or SLC27A2 | -
arm_HMR_1627: (arm) | 3alpha,7alpha,12alpha-trihydroxy-5beta-cholestanate + ATP + CoA → pmet_HMR_1627 | cytosol | - | SLC27A5 or SLC27A2 | -
arm_HMR_1637: (arm) | 25(S)THCA-CoA + O2 → pmet_HMR_1637 | mitochondria | - | ACOX3 or ACOX1 | -
arm_HMR_1638: (arm) | 25(S)THCA-CoA + FADH2 + O2 → pmet_HMR_1638 | peroxisome | - | ACOX3 or ACOX1 | -
arm_HMR_1639: (arm) | 25(S)THCA-CoA + O2 → pmet_HMR_1639 | peroxisome | - | ACOX3 or ACOX1 | -
arm_HMR_1646: (arm) | (24R,25R)3alpha,7alpha,12alpha,24-tetrahydroxy-5beta-cholestanoyl-CoA + NAD+ → pmet_HMR_1646 | peroxisome | - | EHHADH or HSD17B4 | -
arm_HMR_1652: (arm) | 3alpha,7alpha,12alpha-trihydroxy-5beta-24-oxocholestanoyl-CoA + CoA → pmet_HMR_1652 | peroxisome | - | ACAA1 or SCP2 or MYO5B | -
arm_HMR_1653: (arm) | 3alpha,7alpha,12alpha-trihydroxy-5beta-24-oxocholestanoyl-CoA + CoA → pmet_HMR_1653 | mitochondria | - | ACAA1 or SCP2 or MYO5B | -
arm_HMR_1659: (arm) | ATP + choloyl-CoA + H2O → pmet_HMR_1659 | cytosol | - | IDH3G or ABCD1 or SLC6A8 or DUSP9 or SSR4 or BCAP31 or PLXNB3 or L1CAM | -
arm_HMR_1665: (arm) | cholate → pmet_HMR_1665 | peroxisome | - | SLC27A5 or SLC27A2 | -
arm_HMR_1666: (arm) | cholate → pmet_HMR_1666 | mitochondria | - | SLC27A5 or SLC27A2 | -
arm_HMR_1676: (arm) | 7alpha-hydroxy-5beta-cholestan-3-one + H+ + NADPH → pmet_HMR_1676 | cytosol | - | AKR1C2 or AKR1C1 or AKR1C3 or AKR1C4 | -
arm_HMR_1684: (arm) | 3alpha,7alpha-dihydroxy-5beta-cholestan-26-al + H+ + NADH → pmet_HMR_1684 | cytosol | - | ADHFE1 or ADH6 or ADH5 or ADH4 | -
arm_HMR_1692: (arm) | 3alpha,7alpha-dihydroxy-5beta-cholestan-26-al + H2O + NAD+ → pmet_HMR_1692 | cytosol | - | ALDH3A2 or ALDH2 or ALDH1B1 or ALDH9A1 or ALDH7A1 | -
arm_HMR_1694: (arm) | 3alpha,7alpha-dihydroxy-5beta-cholestanate → pmet_HMR_1694 | cytosol | - | ACAA1 or HADHB or MYO5B or ACAA2 | -
arm_HMR_1697: (arm) | 3alpha,7alpha-dihydroxy-5beta-cholestanate + ATP + CoA → pmet_HMR_1697 | cytosol | - | SLC27A5 or SLC27A2 | -
arm_HMR_1699: (arm) | 3alpha,7alpha-dihydroxy-5beta-cholestanate + ATP + CoA → pmet_HMR_1699 | endoplasmic reticulum | - | SLC27A5 or SLC27A2 | -
arm_HMR_1700: (arm) | 3alpha,7alpha-dihydroxy-5beta-cholestanate + ATP + CoA → pmet_HMR_1700 | peroxisome | - | SLC27A5 or SLC27A2 | -
arm_HMR_1710: (arm) | 3alpha,7alpha-dihydroxy-24-oxo-5beta-cholestanoyl coa + CoA → pmet_HMR_1710 | peroxisome | - | ACAA1 or SCP2 or MYO5B | -
arm_HMR_1718: (arm) | chenodeoxycholoyl-CoA + H2O → pmet_HMR_1718 | cytosol | - | ACOT7 or ACOT2 or ACOT1 | -
arm_HMR_1726: (arm) | AMP + chenodeoxycholoyl-CoA + PPi → pmet_HMR_1726 | cytosol | - | SLC27A5 or SLC27A2 | -
arm_HMR_1727: (arm) | AMP + chenodeoxycholoyl-CoA + PPi → pmet_HMR_1727 | endoplasmic reticulum | - | SLC27A5 or SLC27A2 | -
arm_HMR_1754: (arm) | ATP + CoA + tetraHCA → pmet_HMR_1754 | cytosol | - | SLC27A5 or SLC27A2 | -
arm_HMR_1756: (arm) | 3,7,24THCA + ATP + CoA + 2 H+ → pmet_HMR_1756 | cytosol | - | SLC27A5 or SLC27A2 | -
arm_HMR_1813: (arm) | 3alpha,7alpha,12alpha,25-tetrahydroxy-5beta-cholestane-24-one + H+ + NADPH → pmet_HMR_1813 | endoplasmic reticulum | - | HSD3B7 or DHRS2 or RDH10 or CBR4 or CTBP1 or RDH13 or BDH2 or HSD11B1L or HSD11B2 or WWOX or AKR1C1 or ADH5 or AKR1B10 or HSD17B11 or AKR1C4 or HSD17B8 or AKR1B15 or RDH14 | -
arm_HMR_1832: (arm) | 3alpha,12alpha-dihydroxy-5beta-cholanate + ATP + CoA → pmet_HMR_1832 | cytosol | - | SLC27A5 or SLC27A2 | -
arm_HMR_1833: (arm) | 3alpha,12alpha-dihydroxy-5beta-cholanate + ATP + CoA → pmet_HMR_1833 | endoplasmic reticulum | - | SLC27A5 or SLC27A2 | -
arm_HMR_3799: (arm) | H2O + propanoyl-CoA → pmet_HMR_3799 | mitochondria | - | ACOT7 or ACOT2 or ACOT1 | -
arm_HMR_8262: (arm) | GDP-L-fucose + lc4Cer → pmet_HMR_8262 | Golgi apparatus | - | FUT1 or FUT2 | -
arm_HMR_8280: (arm) | GDP-L-fucose + lactoneotetraosylceramide → pmet_HMR_8280 | Golgi apparatus | - | FUT1 or FUT2 | -
arm_HMR_8318: (arm) | CMP-N-acetylneuraminate + lc4Cer → pmet_HMR_8318 | Golgi apparatus | - | ST3GAL4 or ST3GAL3 | -
arm_HMR_0712: (arm) | isocitrate + NADP+ → pmet_HMR_0712 | peroxisome | - | IDH1 or IDH2 | -
arm_HMR_4252: (arm) | H2O + nicotinate ribonucleotide → pmet_HMR_4252 | cytosol | - | NT5C2 or NT5C3 [NT5C3A] or NT5C or NT5E or NT5C3B or RBAK | -
arm_HMR_4255: (arm) | deamido-NAD + H2O → pmet_HMR_4255 | cytosol | - | NUDT12 or ENPP3 or ENPP1 | -
arm_HMR_4257: (arm) | ATP + nicotinate ribonucleotide → pmet_HMR_4257 | cytosol | - | NMNAT3 or NMNAT1 | -
arm_HMR_4264: (arm) | H+ + H2O + nicotinamide D-ribonucleotide → pmet_HMR_4264 | cytosol | - | NT5C2 or NT5C3 [NT5C3A] or NT5C or NT5E or NT5C3B | -
arm_HMR_4269: (arm) | ATP + NAD+ → pmet_HMR_4269 | cytosol | - | NADK or NADKD1 [NADK2] | -
arm_HMR_4270: (arm) | H2O + NADP+ → pmet_HMR_4270 | cytosol | - | ACP5 or ACP1 or ACPL2 [PXYLP1] or ACP6 | -
arm_HMR_7623: (arm) | L-arginine + NAD+ → pmet_HMR_7623 | cytosol | - | SIRT6 or ART4 | -
arm_HMR_7625: (arm) | L-arginine + NAD+ → pmet_HMR_7625 | cytosol | - | SIRT6 or ART4 | -
arm_HMR_4714: (arm) | ATP + pantetheine → pmet_HMR_4714 | cytosol | - | PANK3 or PANK2 or PANK1 or PANK4 | -
arm_HMR_4715: (arm) | ATP + pantetheine → pmet_HMR_4715 | mitochondria | - | PANK3 or PANK2 or PANK1 or PANK4 | -
arm_HMR_4718: (arm) | ATP + pantothenate → pmet_HMR_4718 | cytosol | - | PANK3 or PANK2 or PANK1 or PANK4 | -
arm_HMR_4730: (arm) | (R)-4-phosphopantothenoyl-cysteine + ADP → pmet_HMR_4730 | cytosol | - | PANK3 or PANK2 or PANK1 or PANK4 | -
arm_HMR_4731: (arm) | (R)-4-phosphopantothenoyl-cysteine + ADP → pmet_HMR_4731 | mitochondria | - | PANK3 or PANK2 or PANK1 or PANK4 | -
arm_HMR_4732: (arm) | dephospho-CoA + H2O → pmet_HMR_4732 | cytosol | - | ENPP3 or ENPP1 | -
arm_HMR_6540: (arm) | H2O + inositol-1-phosphate → pmet_HMR_6540 | cytosol | - | IMPAD1 or IMPA1 or IMPA2 | -
arm_HMR_6543: (arm) | 1-phosphatidyl-1D-myo-inositol-3-phosphate + H2O → pmet_HMR_6543 | cytosol | - | MTMR12 or MTM1 | -
arm_HMR_6545: (arm) | 1-phosphatidyl-myo-inositol-3,5-bisphosphate + H2O → pmet_HMR_6545 | cytosol | - | PHPT1 or MTMR1 or MTMR2 or TENC1 [TNS2] or NT5DC3 or FIG4 or NT5C or SGPP1 or CTDSPL2 or MTMR6 or DUSP11 or PTPDC1 or PPAPDC3 [PLPP7] or MTMR14 or INPPL1 or PMPCA or INPP5F or PPAPDC2 [PLPP6] or SACM1L or MDP1 | -
arm_HMR_6547: (arm) | 1-phosphatidyl-1D-myo-inositol-4-phosphate + H2O → pmet_HMR_6547 | cytosol | - | PHPT1 or MTMR1 or MTMR2 or TENC1 [TNS2] or NT5DC3 or FIG4 or NT5C or SGPP1 or CTDSPL2 or MTMR6 or DUSP11 or PTPDC1 or PPAPDC3 [PLPP7] or MTMR14 or INPPL1 or PMPCA or INPP5F or PPAPDC2 [PLPP6] or SACM1L or MDP1 | -
arm_HMR_6548: (arm) | 1-phosphatidyl-1D-myo-inositol-4-phosphate + ATP → pmet_HMR_6548 | cytosol | - | PIK3C2A or PIK3C2B | -
arm_HMR_6551: (arm) | 1-phosphatidyl-1D-myo-inositol-4-phosphate + ATP → pmet_HMR_6551 | cytosol | - | PIP5K1B or PIP5K1A or PIP5K1C | -
arm_HMR_6552: (arm) | H2O + phosphatidylinositol-4,5-bisphosphate → pmet_HMR_6552 | cytosol | - | SYNJ2 or OCRL or INPP5E or SYNJ1 or INPP5B | -
arm_HMR_6554: (arm) | 1-phosphatidyl-1D-myo-inositol-5-phosphate + ATP → pmet_HMR_6554 | cytosol | - | PIP4K2B or PIP4K2A or PIP4K2C | -
arm_HMR_6555: (arm) | ATP + phosphatidylinositol-4,5-bisphosphate → pmet_HMR_6555 | cytosol | - | PIK3CB or PIK3R2 or PIK3R3 or PIK3CA or PIK3R1 or PIK3CD | -
arm_HMR_6557: (arm) | H2O + phosphatidylinositol-3,4,5-trisphosphate → pmet_HMR_6557 | cytosol | - | PHPT1 or MTMR1 or MTMR2 or TENC1 [TNS2] or NT5DC3 or FIG4 or NT5C or SGPP1 or CTDSPL2 or MTMR6 or DUSP11 or PTPDC1 or PPAPDC3 [PLPP7] or MTMR14 or INPPL1 or PMPCA or INPP5F or PPAPDC2 [PLPP6] or SACM1L or MDP1 | -
arm_HMR_6559: (arm) | H2O + phosphatidylinositol-4,5-bisphosphate → pmet_HMR_6559 | cytosol | - | PLCD4 or PLCG1 or PLCB3 or PLCD3 or PLCB1 or PLCD1 or PLCXD2 | -
arm_HMR_6560: (arm) | D-myo-inositol-1,4,5-trisphosphate + H2O → pmet_HMR_6560 | cytosol | - | INPP5A or INPP5K | -
arm_HMR_6562: (arm) | 1D-myo-inositol-4-phosphate + H2O → pmet_HMR_6562 | cytosol | - | IMPAD1 or IMPA1 or IMPA2 | -
arm_HMR_6563: (arm) | ATP + D-myo-inositol-1,4,5-trisphosphate → pmet_HMR_6563 | cytosol | - | ITPKC or ITPKA | -
arm_HMR_6565: (arm) | 1D-myo-inositol-1,3,4,5-tetrakisphosphate + H2O → pmet_HMR_6565 | cytosol | - | INPP5A or INPP5K or INPP5D | -
arm_HMR_6571: (arm) | 1D-myo-inositol-3-phosphate + H2O → pmet_HMR_6571 | cytosol | - | IMPAD1 or IMPA1 or IMPA2 | -
arm_HMR_6581: (arm) | ATP + PI pool → pmet_HMR_6581 | endoplasmic reticulum | - | PIP5K1B or PIP5K1A or PIP5K1C | -
arm_HMR_6591: (arm) | H2O + phosphatidylinositol-3,5-bisphosphate → pmet_HMR_6591 | cytosol | - | PHPT1 or MTMR1 or MTMR2 or TENC1 [TNS2] or NT5DC3 or FIG4 or NT5C or SGPP1 or CTDSPL2 or MTMR6 or DUSP11 or PTPDC1 or PPAPDC3 [PLPP7] or MTMR14 or INPPL1 or PMPCA or INPP5F or PPAPDC2 [PLPP6] or SACM1L or MDP1 | -
arm_HMR_6592: (arm) | 1-phosphatidyl-1D-myo-inositol-3,4-bisphosphate + ATP → pmet_HMR_6592 | cytosol | - | PIP5K1B or PIP5K1A or PIP5K1C | -
arm_HMR_6595: (arm) | ATP + phosphatidylinositol-3,5-bisphosphate → pmet_HMR_6595 | cytosol | - | PIP5K1B or PIP5K1A or PIP5K1C | -
arm_HMR_7652: (arm) | ATP + myo-inositol-hexakisphosphate → pmet_HMR_7652 | cytosol | - | IP6K2 or PPIP5K2 or PPIP5K1 or IP6K1 | -
arm_HMR_7654: (arm) | 5-pp-inspP5 + H2O → pmet_HMR_7654 | nucleus | - | IP6K2 or PPIP5K2 or PPIP5K1 or IP6K1 | -
arm_HMR_7656: (arm) | 5-pp-inspP5 + ATP → pmet_HMR_7656 | cytosol | - | PPIP5K2 or PPIP5K1 | -
arm_HMR_8813: (arm) | 1-phosphatidyl-1D-myo-inositol-3-phosphate + ATP → pmet_HMR_8813 | cytosol | - | PIP5K1B or PIP5K1A or PIP5K1C | -
arm_HMR_8815: (arm) | 1-phosphatidyl-1D-myo-inositol-3-phosphate + ATP → pmet_HMR_8815 | cytosol | - | PIP5K1B or PIP5K1A or PIP5K1C | -
arm_HMR_8822: (arm) | 1-phosphatidyl-1D-myo-inositol-4-phosphate + H2O → pmet_HMR_8822 | cytosol | - | PLCD4 or PLCG1 or PLCB3 or PLCD3 or PLCB1 or PLCD1 or PLCXD2 | -
arm_HMR_8835: (arm) | 1D-myo-inositol-bisdiphosphate-tetrakisphosphate + 2 H2O → pmet_HMR_8835 | cytosol | - | IP6K2 or PPIP5K2 or PPIP5K1 or IP6K1 | -
arm_HMR_8836: (arm) | 1D-myo-inositol-bisdiphosphate-tetrakisphosphate + 2 H2O → pmet_HMR_8836 | nucleus | - | IP6K2 or PPIP5K2 or PPIP5K1 or IP6K1 | -
arm_HMR_3923: (arm) | glycine + NAD+ + THF → pmet_HMR_3923 | mitochondria | - | DLD or GCSH or AMT or GLDC | -
arm_HMR_4332: (arm) | dihydrofolate + H+ + NADH → pmet_HMR_4332 | cytosol | - | DHFRL1 [DHFR2] or DHFR | -
arm_HMR_4333: (arm) | dihydrofolate + H+ + NADPH → pmet_HMR_4333 | cytosol | - | DHFRL1 [DHFR2] or DHFR | -
arm_HMR_4335: (arm) | dihydrofolate + H+ + NADPH → pmet_HMR_4335 | mitochondria | - | DHFRL1 [DHFR2] or DHFR | -
arm_HMR_4336: (arm) | 10-formyl-THF + H2O + NADP+ → pmet_HMR_4336 | cytosol | - | ALDH1L2 or ALDH1L1 | -
arm_HMR_4340: (arm) | ATP + formate + THF → pmet_HMR_4340 | mitochondria | - | MTHFD2 or MTHFD1L or MTHFD2L | -
arm_HMR_4440: (arm) | 5,10-methenyl-THF + NADH → pmet_HMR_4440 | mitochondria | - | MTHFD2 or PRPF31 or MTHFD2L | -
arm_HMR_4505: (arm) | 10-formyl-THF + H+ → pmet_HMR_4505 | mitochondria | - | MTHFD2 or MTHFD1L or MTHFD2L | -
arm_HMR_4654: (arm) | folate + H+ + NADH → pmet_HMR_4654 | cytosol | - | DHFRL1 [DHFR2] or DHFR | -
arm_HMR_4655: (arm) | folate + H+ + NADPH → pmet_HMR_4655 | cytosol | - | DHFRL1 [DHFR2] or DHFR | -
arm_HMR_4656: (arm) | folate + H+ + NADPH → pmet_HMR_4656 | mitochondria | - | DHFRL1 [DHFR2] or DHFR | -
HMR_7922No1: (No1) | 10-formyl-THF-glu(7) + H2O + 5.76302e-06 prot_Q92820 → 10-formyl-THF-glu(6) + glutamate | extracellular | - | GGH | -
HMR_7921No1: (No1) | 10-formyl-THF-glu(6) + H2O + 5.76302e-06 prot_Q92820 → 10-formyl-THF-glu(5) + glutamate | extracellular | - | GGH | -
HMR_7920No1: (No1) | 10-formyl-THF-glu(5) + 4 H2O + 5.76302e-06 prot_Q92820 → 10-formyl-THF + 4 glutamate | extracellular | - | GGH | -
HMR_8139No1: (No1) | H2O + heptaglutamyl-folate(DHF) + 5.76302e-06 prot_Q92820 → glutamate + hexaglutamyl-folate(DHF) | extracellular | - | GGH | -
HMR_8135No1: (No1) | H2O + hexaglutamyl-folate(DHF) + 5.76302e-06 prot_Q92820 → glutamate + pentaglutamyl-folate(DHF) | extracellular | - | GGH | -
HMR_8129No1: (No1) | 4 H2O + pentaglutamyl-folate(DHF) + 5.76302e-06 prot_Q92820 → dihydrofolate + 4 glutamate | extracellular | - | GGH | -
HMR_8141No1: (No1) | H2O + heptaglutamyl-folate(THF) + 5.76302e-06 prot_Q92820 → glutamate + hexaglutamyl-folate(THF) | extracellular | - | GGH | -
HMR_8137No1: (No1) | H2O + hexaglutamyl-folate(THF) + 5.76302e-06 prot_Q92820 → glutamate + pentaglutamyl-folate(THF) | extracellular | - | GGH | -
HMR_8132No1: (No1) | 4 H2O + pentaglutamyl-folate(THF) + 5.76302e-06 prot_Q92820 → 4 glutamate + THF | extracellular | - | GGH | -
HMR_7663No1: (No1) | biocytin + H2O + 0.000724638 prot_P43251 → biotin + lysine | extracellular | - | BTD | -
arm_HMR_4539: (arm) | 4alpha-hydroxytetrahydrobiopterin → pmet_HMR_4539 | cytosol | - | PCBD2 or PCBD1 | -
arm_HMR_4540: (arm) | 4alpha-hydroxytetrahydrobiopterin → pmet_HMR_4540 | nucleus | - | PCBD2 or PCBD1 | -
arm_HMR_4541: (arm) | O2-4a-cyclic-tetrahydrobiopterin → pmet_HMR_4541 | cytosol | - | PCBD2 or PCBD1 | -
arm_HMR_4542: (arm) | O2-4a-cyclic-tetrahydrobiopterin → pmet_HMR_4542 | nucleus | - | PCBD2 or PCBD1 | -
arm_HMR_4543: (arm) | 4alpha-hydroxytetrahydrobiopterin → pmet_HMR_4543 | cytosol | - | PCBD2 or PCBD1 | -
arm_HMR_4544: (arm) | 4alpha-hydroxytetrahydrobiopterin → pmet_HMR_4544 | nucleus | - | PCBD2 or PCBD1 | -
arm_HMR_8538: (arm) | 4alpha-hydroxytetrahydrobiopterin → pmet_HMR_8538 | cytosol | - | PCBD2 or PCBD1 | -
arm_HMR_3991: (arm) | 4 Fe2+ + 4 H+ + O2 → pmet_HMR_3991 | extracellular | - | CP or HPS3 or FXN or FTH1 | -
HMR_3991No1: (No1) | pmet_HMR_3991 + 0.00220022 prot_P00450 → 4 Fe3+ + 2 H2O | extracellular | - | - | -
HMR_3991No2: (No2) | pmet_HMR_3991 + 0.00220022 prot_Q969F9 → 4 Fe3+ + 2 H2O | extracellular | - | - | -
HMR_3991No3: (No3) | pmet_HMR_3991 + 0.00220022 prot_Q16595 → 4 Fe3+ + 2 H2O | extracellular | - | - | -
HMR_3991No4: (No4) | pmet_HMR_3991 + 0.00220022 prot_P02794 → 4 Fe3+ + 2 H2O | extracellular | - | - | -
arm_HMR_6630: (arm) | NADP+ + retinol → pmet_HMR_6630 | cytosol | - | RDH11 or RDH10 or DHRS3 | -
arm_HMR_6631: (arm) | NAD+ + retinol → pmet_HMR_6631 | cytosol | - | RDH5 or ADHFE1 or ADH6 or ADH5 or ADH4 | -
arm_HMR_6632: (arm) | NADP+ + retinol → pmet_HMR_6632 | endoplasmic reticulum | - | RDH11 or RDH10 or DHRS3 | -
arm_HMR_6633: (arm) | NAD+ + retinol → pmet_HMR_6633 | endoplasmic reticulum | - | RDH5 or ADHFE1 or ADH6 or ADH5 or ADH4 | -
arm_HMR_6636: (arm) | H2O + retinyl-ester → pmet_HMR_6636 | cytosol | - | PNPLA4 or PNPLA3 or DAGLA or RBP4 or DAGLB or LIPC or CEL or CES3 or CES2 or PNPLA2 or CES1 | -
arm_HMR_6638: (arm) | 11-cis-retinal + H+ + NADH → pmet_HMR_6638 | cytosol | - | RDH5 or DHRS4L2 | -
arm_HMR_6644: (arm) | 9-cis-retinal + H+ + NADH → pmet_HMR_6644 | cytosol | - | RDH5 or DHRS4L2 | -
arm_HMR_6646: (arm) | H2O + NAD+ + retinal → pmet_HMR_6646 | cytosol | - | ALDH1A2 or ALDH1A1 | -
arm_HMR_6647: (arm) | H2O + NAD+ + retinal → pmet_HMR_6647 | endoplasmic reticulum | - | ALDH1A2 or ALDH1A1 | -
arm_HMR_6652: (arm) | 9-cis-retinal + H2O + NAD+ → pmet_HMR_6652 | endoplasmic reticulum | - | ALDH1A2 or ALDH1A1 | -
arm_HMR_6657: (arm) | H+ + NADPH + O2 + retinoate → pmet_HMR_6657 | cytosol | - | CYP2D6 or CYP3A5 or CYP19A1 or CYP1A1 or CYP3A7 or CYP2S1 or CYP4F11 or CYP4F12 | -
arm_HMR_6658: (arm) | H+ + NADPH + O2 + retinoate → pmet_HMR_6658 | endoplasmic reticulum | - | CYP2D6 or CYP3A5 or CYP19A1 or CYP1A1 or CYP3A7 or CYP2S1 or CYP4F11 or CYP4F12 | -
arm_HMR_6668: (arm) | 4-oxo-9-cis-retinoate + UDP-glucuronate → pmet_HMR_6668 | cytosol | - | UGT2B10 or UGT2A3 or UGT2B7 or UGT1A1 | -
arm_HMR_6669: (arm) | 4-oxo-9-cis-retinoate + UDP-glucuronate → pmet_HMR_6669 | endoplasmic reticulum | - | UGT2B10 or UGT2A3 or UGT2B7 or UGT1A1 | -
arm_HMR_6671: (arm) | 11-cis-retinol + palmitoyl-CoA → pmet_HMR_6671 | cytosol | - | DGAT2 or DGAT1 | -
arm_HMR_6674: (arm) | 13-cis-retinal + H2O + NAD+ → pmet_HMR_6674 | endoplasmic reticulum | - | ALDH1A2 or ALDH1A1 | -
arm_HMR_6675: (arm) | 13-cis-retinal + H2O + NAD+ → pmet_HMR_6675 | cytosol | - | ALDH1A2 or ALDH1A1 | -
arm_HMR_6676: (arm) | 13-cis-retinal + H2O + NAD+ → pmet_HMR_6676 | endoplasmic reticulum | - | ALDH1A2 or ALDH1A1 | -
arm_HMR_6679: (arm) | 13-cis-retinoate + UDP-glucuronate → pmet_HMR_6679 | cytosol | - | UGT2B10 or UGT2A3 or UGT2B7 or UGT1A1 | -
arm_HMR_6680: (arm) | 13-cis-retinoate + UDP-glucuronate → pmet_HMR_6680 | endoplasmic reticulum | - | UGT2B10 or UGT2A3 or UGT2B7 or UGT1A1 | -
arm_HMR_8709: (arm) | 11-cis-retinal + H+ + NADPH → pmet_HMR_8709 | cytosol | - | RDH5 or DHRS4L2 | -
arm_HMR_6507: (arm) | FMN + H2O → pmet_HMR_6507 | cytosol | - | ACP5 or ACP1 or ACPL2 [PXYLP1] or ACP6 | -
arm_HMR_6509: (arm) | FAD + H2O → pmet_HMR_6509 | cytosol | - | ENPP3 or ENPP1 | -
arm_HMR_4558: (arm) | H2O + O2 + serotonin → pmet_HMR_4558 | cytosol | - | MAOB or MAOA | -
arm_HMR_4559: (arm) | 5-hydroxyindoleacetaldehyde + H2O + NAD+ → pmet_HMR_4559 | cytosol | - | ALDH3A2 or ALDH2 or ALDH1B1 or ALDH9A1 or ALDH7A1 | -
arm_HMR_8615: (arm) | ATP + cob(II)alamin + H+ → pmet_HMR_8615 | mitochondria | - | MMAB or MMAA | -
arm_HMR_4064: (arm) | H2O + pyridoxal-phosphate → pmet_HMR_4064 | cytosol | - | SH3BP1 or PHOSPHO2 or KLHL23 or PDXP | -
arm_HMR_8724: (arm) | H2O + pyridoxamine-phosphate → pmet_HMR_8724 | cytosol | - | PHOSPHO2 or PDXP | -
arm_HMR_8725: (arm) | H2O + pyridoxine-phosphate → pmet_HMR_8725 | cytosol | - | PHOSPHO2 or PDXP | -
arm_HMR_6426: (arm) | alpha-tocotrienol + H+ + NADPH + O2 → pmet_HMR_6426 | cytosol | - | CYP4F11 or CYP4F2 or CYP4F3 | -
arm_HMR_6427: (arm) | alpha-tocotrienol + H+ + NADPH + O2 → pmet_HMR_6427 | endoplasmic reticulum | - | CYP4F11 or CYP4F2 or CYP4F3 | -
arm_HMR_6428: (arm) | 13-hydroxy-alpha-tocotrienol + NADPH + O2 → pmet_HMR_6428 | cytosol | - | CYP4F11 or CYP4F2 or CYP4F3 | -
arm_HMR_6429: (arm) | 13-hydroxy-alpha-tocotrienol + NADPH + O2 → pmet_HMR_6429 | endoplasmic reticulum | - | CYP4F11 or CYP4F2 or CYP4F3 | -
arm_HMR_6432: (arm) | 13-carboxy-alpha-tocotrienol + ATP + CoA + 3 H+ + H2O + NAD+ + O2 → pmet_HMR_6432 | mitochondria | - | ACAA1 or HSD17B10 or HADHA or ACOX3 or ACOT7 or ACOT8 or ACOT2 or ECHS1 or SLC27A1 or HSD17B4 or HADHB or HADH or SLC27A2 or SLC27A3 or AASDH or ACOX1 or ACSF2 or SLC27A4 or ACAA2 or ACSF3 or ACOT1 or AMACR | -
arm_HMR_6433: (arm) | 11-carboxy-alpha-tocotrienol + ATP + CoA + H+ + H2O + NAD+ + O2 → pmet_HMR_6433 | mitochondria | - | ACAA1 or HSD17B10 or HADHA or ACOX3 or ACOT7 or ACOT8 or DECR1 or ACOT2 or ECHS1 or SLC27A1 or HSD17B4 or HADHB or HADH or SLC27A2 or SLC27A3 or AASDH or ACOX1 or ACSF2 or SLC27A4 or ACAA2 or ECI1 or ACSF3 or ACOT1 or ECI2 or AMACR or DECR2 | -
arm_HMR_6435: (arm) | 7-carboxy-alpha-tocotrienol + ATP + CoA + 3 H+ + H2O + NAD+ + O2 → pmet_HMR_6435 | mitochondria | - | ACAA1 or HSD17B10 or HADHA or ACOX3 or ACOT7 or ACOT8 or DECR1 or ACOT2 or ECHS1 or SLC27A1 or HSD17B4 or HADHB or HADH or SLC27A2 or SLC27A3 or AASDH or ACOX1 or ACSF2 or SLC27A4 or ACAA2 or ECI1 or ACSF3 or ACOT1 or ECI2 or AMACR or DECR2 | -
arm_HMR_6436: (arm) | 5-carboxy-alpha-chromanol + ATP + CoA + H+ + H2O + NAD+ + O2 → pmet_HMR_6436 | mitochondria | - | ACAA1 or HSD17B10 or HADHA or ACOX3 or ACOT7 or ACOT8 or ACOT2 or ECHS1 or SLC27A1 or HSD17B4 or HADHB or HADH or SLC27A2 or SLC27A3 or AASDH or ACOX1 or ACSF2 or SLC27A4 or ACAA2 or ACSF3 or ACOT1 or AMACR | -
arm_HMR_6441: (arm) | gamma-tocotrienol + H+ + NADPH + O2 → pmet_HMR_6441 | cytosol | - | CYP4F11 or CYP4F2 or CYP4F3 | -
arm_HMR_6442: (arm) | gamma-tocotrienol + H+ + NADPH + O2 → pmet_HMR_6442 | endoplasmic reticulum | - | CYP4F11 or CYP4F2 or CYP4F3 | -
arm_HMR_6443: (arm) | 13-hydroxy-gamma-tocotrienol + NADPH + O2 → pmet_HMR_6443 | cytosol | - | CYP4F11 or CYP4F2 or CYP4F3 | -
arm_HMR_6444: (arm) | 13-hydroxy-gamma-tocotrienol + NADPH + O2 → pmet_HMR_6444 | endoplasmic reticulum | - | CYP4F11 or CYP4F2 or CYP4F3 | -
arm_HMR_6448: (arm) | 11-carboxy-gamma-tocotrienol + ATP + CoA + H+ + H2O + NAD+ + O2 → pmet_HMR_6448 | mitochondria | - | ACAA1 or HSD17B10 or HADHA or ACOX3 or ACOT7 or ACOT8 or DECR1 or ACOT2 or ECHS1 or SLC27A1 or HSD17B4 or HADHB or HADH or SLC27A2 or SLC27A3 or AASDH or ACOX1 or ACSF2 or SLC27A4 or ACAA2 or ECI1 or ACSF3 or ACOT1 or ECI2 or AMACR or DECR2 | -
arm_HMR_6450: (arm) | 9-carboxy-gamma-tocotrienol + ATP + CoA + 3 H+ + H2O + NAD+ + O2 → pmet_HMR_6450 | mitochondria | - | ACAA1 or HSD17B10 or HADHA or ACOX3 or ACOT7 or ACOT8 or ACOT2 or ECHS1 or SLC27A1 or HSD17B4 or HADHB or HADH or SLC27A2 or SLC27A3 or AASDH or ACOX1 or ACSF2 or SLC27A4 or ACAA2 or ACSF3 or ACOT1 or AMACR | -
arm_HMR_6451: (arm) | 7-carboxy-gamma-tocotrienol + ATP + CoA + 3 H+ + H2O + NAD+ + O2 → pmet_HMR_6451 | mitochondria | - | ACAA1 or HSD17B10 or HADHA or ACOX3 or ACOT7 or ACOT8 or DECR1 or ACOT2 or ECHS1 or SLC27A1 or HSD17B4 or HADHB or HADH or SLC27A2 or SLC27A3 or AASDH or ACOX1 or ACSF2 or SLC27A4 or ACAA2 or ECI1 or ACSF3 or ACOT1 or ECI2 or AMACR or DECR2 | -
arm_HMR_6453: (arm) | 5-carboxy-gamma-chromanol + ATP + CoA + H+ + H2O + NAD+ + O2 → pmet_HMR_6453 | mitochondria | - | ACAA1 or HSD17B10 or HADHA or ACOX3 or ACOT7 or ACOT8 or ACOT2 or ECHS1 or SLC27A1 or HSD17B4 or HADHB or HADH or SLC27A2 or SLC27A3 or AASDH or ACOX1 or ACSF2 or SLC27A4 or ACAA2 or ACSF3 or ACOT1 or AMACR | -
arm_HMR_6464: (arm) | gamma-tocopherol + H+ + NADPH + O2 → pmet_HMR_6464 | cytosol | - | CYP4F11 or CYP4F2 or CYP4F3 | -
arm_HMR_6465: (arm) | gamma-tocopherol + H+ + NADPH + O2 → pmet_HMR_6465 | endoplasmic reticulum | - | CYP4F11 or CYP4F2 or CYP4F3 | -
arm_HMR_6466: (arm) | 13-hydroxy-gamma-tocopherol + NADPH + O2 → pmet_HMR_6466 | cytosol | - | CYP4F11 or CYP4F2 or CYP4F3 | -
arm_HMR_6467: (arm) | 13-hydroxy-gamma-tocopherol + NADPH + O2 → pmet_HMR_6467 | endoplasmic reticulum | - | CYP4F11 or CYP4F2 or CYP4F3 | -
arm_HMR_6471: (arm) | 11-carboxy-gamma-chromanol + ATP + CoA + H+ + H2O + NAD+ + O2 → pmet_HMR_6471 | mitochondria | - | ACAA1 or HSD17B10 or HADHA or ACOX3 or ACOT7 or ACOT8 or ACOT2 or ECHS1 or SLC27A1 or HSD17B4 or HADHB or HADH or SLC27A2 or SLC27A3 or AASDH or ACOX1 or ACSF2 or SLC27A4 or ACAA2 or ACSF3 or ACOT1 or AMACR | -
arm_HMR_6472: (arm) | 9-carboxy-gamma-chromanol + ATP + CoA + H+ + H2O + NAD+ + O2 → pmet_HMR_6472 | mitochondria | - | ACAA1 or HSD17B10 or HADHA or ACOX3 or ACOT7 or ACOT8 or ACOT2 or ECHS1 or SLC27A1 or HSD17B4 or HADHB or HADH or SLC27A2 or SLC27A3 or AASDH or ACOX1 or ACSF2 or SLC27A4 or ACAA2 or ACSF3 or ACOT1 or AMACR | -
arm_HMR_6473: (arm) | 7-carboxy-gamma-chromanol + ATP + CoA + H+ + H2O + NAD+ + O2 → pmet_HMR_6473 | mitochondria | - | ACAA1 or HSD17B10 or HADHA or ACOX3 or ACOT7 or ACOT8 or ACOT2 or ECHS1 or SLC27A1 or HSD17B4 or HADHB or HADH or SLC27A2 or SLC27A3 or AASDH or ACOX1 or ACSF2 or SLC27A4 or ACAA2 or ACSF3 or ACOT1 or AMACR | -
arm_HMR_6476: (arm) | alpha-tocopherol + H+ + NADPH + O2 → pmet_HMR_6476 | cytosol | - | CYP4F11 or CYP4F2 or CYP4F3 | -
arm_HMR_6477: (arm) | alpha-tocopherol + H+ + NADPH + O2 → pmet_HMR_6477 | endoplasmic reticulum | - | CYP4F11 or CYP4F2 or CYP4F3 | -
arm_HMR_6478: (arm) | 13-hydroxy-alpha-tocopherol + NADPH + O2 → pmet_HMR_6478 | cytosol | - | CYP4F11 or CYP4F2 or CYP4F3 | -
arm_HMR_6479: (arm) | 13-hydroxy-alpha-tocopherol + NADPH + O2 → pmet_HMR_6479 | endoplasmic reticulum | - | CYP4F11 or CYP4F2 or CYP4F3 | -
arm_HMR_6484: (arm) | 11-carboxy-alpha-chromanol + ATP + CoA + H+ + H2O + NAD+ + O2 → pmet_HMR_6484 | mitochondria | - | ACAA1 or HSD17B10 or HADHA or ACOX3 or ACOT7 or ACOT8 or ACOT2 or ECHS1 or SLC27A1 or HSD17B4 or HADHB or HADH or SLC27A2 or SLC27A3 or AASDH or ACOX1 or ACSF2 or SLC27A4 or ACAA2 or ACSF3 or ACOT1 or AMACR | -
arm_HMR_6486: (arm) | 9-carboxy-alpha-chromanol + ATP + CoA + H+ + H2O + NAD+ + O2 → pmet_HMR_6486 | mitochondria | - | ACAA1 or HSD17B10 or HADHA or ACOX3 or ACOT7 or ACOT8 or ACOT2 or ECHS1 or SLC27A1 or HSD17B4 or HADHB or HADH or SLC27A2 or SLC27A3 or AASDH or ACOX1 or ACSF2 or SLC27A4 or ACAA2 or ACSF3 or ACOT1 or AMACR | -
arm_HMR_6490: (arm) | gamma-carboxyethyl-hydroxychroman + UDP-glucuronate → pmet_HMR_6490 | cytosol | - | UGT2B10 or UGT2A3 or UGT2B7 or UGT1A1 | -
arm_HMR_6495: (arm) | 3-carboxy-alpha-chromanol + UDP-glucuronate → pmet_HMR_6495 | cytosol | - | UGT2B10 or UGT2A3 or UGT2B7 or UGT1A1 | -
arm_HMR_6992: (arm) | benzo[a]pyrene + H+ + NADPH + O2 → pmet_HMR_6992 | cytosol | - | CYP3A5 or CYP1A1 or CYP3A7 | -
arm_HMR_6993: (arm) | benzo[a]pyrene + H+ + NADPH + O2 → pmet_HMR_6993 | cytosol | - | CYP3A5 or CYP1A1 or CYP3A7 | -
arm_HMR_6994: (arm) | benzo[a]pyrene + H+ + NADPH + O2 → pmet_HMR_6994 | cytosol | - | CYP3A5 or CYP1A1 or CYP3A7 | -
arm_HMR_6995: (arm) | 4,5-dihydro-4-hydroxy-5-S-glutathionyl-benzo[a]pyrene → pmet_HMR_6995 | cytosol | - | MGST1 or GSTO2 or MGST2 or GSTM1 or GSTM3 or MGST3 or GSTO1 or GSTM4 or GSTA4 or GSTT1 or GSTK1 or GSTM2 or GSTA1 or GSTA2 | -
arm_HMR_6998: (arm) | benzo[a]pyrene-7,8-diol + GSH → pmet_HMR_6998 | cytosol | - | MGST1 or GSTO2 or MGST2 or GSTM1 or GSTM3 or MGST3 or GSTO1 or GSTM4 or GSTA4 or GSTT1 or GSTK1 or GSTM2 or GSTA1 or GSTA2 | -
arm_HMR_6999: (arm) | benzo[a]pyrene-7,8-diol + H+ + NADPH + O2 → pmet_HMR_6999 | cytosol | - | CYP3A5 or CYP1A1 or CYP3A7 | -
arm_HMR_7000: (arm) | 9-hydroxybenzo[a]pyrene + H+ + NADPH + O2 → pmet_HMR_7000 | cytosol | - | CYP3A5 or CYP1A1 or CYP3A7 | -
arm_HMR_7001: (arm) | H+ + NADPH + naphthalene + O2 → pmet_HMR_7001 | cytosol | - | CYP3A5 or CYP1A1 or CYP3A7 | -
arm_HMR_7002: (arm) | H+ + NADPH + naphthalene + O2 → pmet_HMR_7002 | cytosol | - | CYP3A5 or CYP1A1 or CYP3A7 | -
arm_HMR_7003: (arm) | (1R,2S)-naphthalene 1,2-oxide + GSH → pmet_HMR_7003 | cytosol | - | MGST1 or GSTO2 or MGST2 or GSTM1 or GSTM3 or MGST3 or GSTO1 or GSTM4 or GSTA4 or GSTT1 or GSTK1 or GSTM2 or GSTA1 or GSTA2 | -
arm_HMR_7005: (arm) | 1,2-dihydronaphthalene-1,2-diol + NADP+ → pmet_HMR_7005 | cytosol | - | AKR1C2 or AKR1C1 or AKR1C3 or AKR1C4 | -
arm_HMR_7013: (arm) | (1S,2R)-naphthalene 1,2-oxide + GSH → pmet_HMR_7013 | cytosol | - | MGST1 or GSTO2 or MGST2 or GSTM1 or GSTM3 or MGST3 or GSTO1 or GSTM4 or GSTA4 or GSTT1 or GSTK1 or GSTM2 or GSTA1 or GSTA2 | -
arm_HMR_7017: (arm) | aflatoxin B1 + H+ + NADPH + O2 → pmet_HMR_7017 | cytosol | - | CYP3A5 or CYP1A1 or CYP3A7 | -
arm_HMR_7019: (arm) | aflatoxin M1 + H+ + NADPH + O2 → pmet_HMR_7019 | cytosol | - | CYP3A5 or CYP1A1 or CYP3A7 | -
arm_HMR_7021: (arm) | aflatoxin B1 + H+ + NADPH + O2 → pmet_HMR_7021 | cytosol | - | CYP3A5 or CYP1A1 or CYP3A7 | -
arm_HMR_7022: (arm) | aflatoxin B1-exo-8,9-epoxide + GSH → pmet_HMR_7022 | cytosol | - | MGST1 or GSTO2 or MGST2 or GSTM1 or GSTM3 or MGST3 or GSTO1 or GSTM4 or GSTA4 or GSTT1 or GSTK1 or GSTM2 or GSTA1 or GSTA2 | -
arm_HMR_7029: (arm) | GSH + trichloroethene → pmet_HMR_7029 | cytosol | - | MGST1 or GSTO2 or MGST2 or GSTM1 or GSTM3 or MGST3 or GSTO1 or GSTM4 or GSTA4 or GSTT1 or GSTK1 or GSTM2 or GSTA1 or GSTA2 | -
arm_HMR_7030: (arm) | H+ + NADPH + O2 + trichloroethene → pmet_HMR_7030 | cytosol | - | CYP3A5 or CYP1A1 or CYP3A7 | -
arm_HMR_7033: (arm) | H+ + NADPH + O2 + trichloroethene → pmet_HMR_7033 | cytosol | - | CYP3A5 or CYP1A1 or CYP3A7 | -
arm_HMR_7035: (arm) | chloral hydrate + NAD+ → pmet_HMR_7035 | cytosol | - | ALDH3B1 or ALDH3A1 | -
arm_HMR_7036: (arm) | 2 H+ + 2 NADPH + 2 O2 + trichloroethanol → pmet_HMR_7036 | cytosol | - | CYP3A5 or CYP1A1 or CYP3A7 | -
arm_HMR_7038: (arm) | chloral hydrate + H+ + NADH → pmet_HMR_7038 | cytosol | - | ADHFE1 or ADH6 or ADH5 or ADH4 | -
arm_HMR_7039: (arm) | trichloroethanol + UDP-glucuronate → pmet_HMR_7039 | cytosol | - | UGT2B10 or UGT2A3 or UGT2B7 or UGT1A1 | -
arm_HMR_7040: (arm) | bromobenzene + H+ + NADPH + O2 → pmet_HMR_7040 | cytosol | - | CYP3A5 or CYP1A1 or CYP3A7 | -
arm_HMR_7041: (arm) | bromobenzene-3,4-oxide + GSH → pmet_HMR_7041 | cytosol | - | MGST1 or GSTO2 or MGST2 or GSTM1 or GSTM3 or MGST3 or GSTO1 or GSTM4 or GSTA4 or GSTT1 or GSTK1 or GSTM2 or GSTA1 or GSTA2 | -
arm_HMR_7048: (arm) | bromobenzene + H+ + NADPH + O2 → pmet_HMR_7048 | cytosol | - | CYP3A5 or CYP1A1 or CYP3A7 | -
arm_HMR_7050: (arm) | bromobenzene-2,3-oxide + GSH → pmet_HMR_7050 | cytosol | - | MGST1 or GSTO2 or MGST2 or GSTM1 or GSTM3 or MGST3 or GSTO1 or GSTM4 or GSTA4 or GSTT1 or GSTK1 or GSTM2 or GSTA1 or GSTA2 | -
arm_HMR_7053: (arm) | 7,12-dimethylbenz[a]anthracene + H+ + NADPH + O2 → pmet_HMR_7053 | cytosol | - | CYP3A5 or CYP1A1 or CYP3A7 | -
arm_HMR_7054: (arm) | 7,12-dimethylbenz[a]anthracene + H+ + NADPH + O2 → pmet_HMR_7054 | cytosol | - | CYP3A5 or CYP1A1 or CYP3A7 | -
arm_HMR_7056: (arm) | H+ + NADPH + O2 + trans-3,4-dihydro-3,4-dihydroxy-7,12-dimethylbenz[a]anthracene → pmet_HMR_7056 | cytosol | - | CYP3A5 or CYP1A1 or CYP3A7 | -
arm_HMR_7059: (arm) | 4-(n-nitrosomethylamino)-1-(3-pyridyl)-1-butanone + H+ + NADPH → pmet_HMR_7059 | cytosol | - | AKR1C2 or CBR1 or AKR1C1 or AKR1C3 or AKR1C4 | -
arm_HMR_7060: (arm) | 4-(n-nitrosomethylamino)-1-(3-pyridyl)-1-butanone + H+ + NADPH + O2 → pmet_HMR_7060 | cytosol | - | CYP3A5 or CYP1A1 or CYP3A7 | -
arm_HMR_7065: (arm) | 4-(methylnitrosamino)-1-(3-pyridyl)-1-butanol + UDP-glucuronate → pmet_HMR_7065 | cytosol | - | UGT2B10 or UGT2A3 or UGT2B7 or UGT1A1 | -
arm_HMR_7066: (arm) | 4-(methylnitrosamino)-1-(3-pyridyl)-1-butanol + UDP-glucuronate → pmet_HMR_7066 | cytosol | - | UGT2B10 or UGT2A3 or UGT2B7 or UGT1A1 | -
arm_HMR_7078: (arm) | 1-nitronaphthalene + H+ + NADPH + O2 → pmet_HMR_7078 | cytosol | - | CYP3A5 or CYP1A1 or CYP3A7 | -
arm_HMR_7079: (arm) | 1-nitronaphthalene-5,6-oxide + GSH → pmet_HMR_7079 | cytosol | - | MGST1 or GSTO2 or MGST2 or GSTM1 or GSTM3 or MGST3 or GSTO1 or GSTM4 or GSTA4 or GSTT1 or GSTK1 or GSTM2 or GSTA1 or GSTA2 | -
arm_HMR_7080: (arm) | 1-nitronaphthalene-5,6-oxide + GSH → pmet_HMR_7080 | cytosol | - | MGST1 or GSTO2 or MGST2 or GSTM1 or GSTM3 or MGST3 or GSTO1 or GSTM4 or GSTA4 or GSTT1 or GSTK1 or GSTM2 or GSTA1 or GSTA2 | -
arm_HMR_7082: (arm) | 1-nitronaphthalene + H+ + NADPH + O2 → pmet_HMR_7082 | cytosol | - | CYP3A5 or CYP1A1 or CYP3A7 | -
arm_HMR_7083: (arm) | 1-nitronaphthalene-7,8-oxide + GSH → pmet_HMR_7083 | cytosol | - | MGST1 or GSTO2 or MGST2 or GSTM1 or GSTM3 or MGST3 or GSTO1 or GSTM4 or GSTA4 or GSTT1 or GSTK1 or GSTM2 or GSTA1 or GSTA2 | -
arm_HMR_7084: (arm) | 1-nitronaphthalene-7,8-oxide + GSH → pmet_HMR_7084 | cytosol | - | MGST1 or GSTO2 or MGST2 or GSTM1 or GSTM3 or MGST3 or GSTO1 or GSTM4 or GSTA4 or GSTT1 or GSTK1 or GSTM2 or GSTA1 or GSTA2 | -
arm_HMR_7088: (arm) | 1,1-dichloroethylene + H+ + NADPH + O2 → pmet_HMR_7088 | cytosol | - | CYP3A5 or CYP1A1 or CYP3A7 | -
arm_HMR_7089: (arm) | 2,2-dichloroacetaldehyde + GSH → pmet_HMR_7089 | cytosol | - | MGST1 or GSTO2 or MGST2 or GSTM1 or GSTM3 or MGST3 or GSTO1 or GSTM4 or GSTA4 or GSTT1 or GSTK1 or GSTM2 or GSTA1 or GSTA2 | -
HMR_7099No1: (No1) | 1,2-dibromoethane [cytosol] + H+ [cytosol] + NADPH [cytosol] + O2 [cytosol] + 1.17702e-05 prot_P05181 [extracellular] → 2-bromoacetaldehyde [cytosol] + H2O [cytosol] + hydrobromic acid [cytosol] + NADP+ [cytosol] | several | - | CYP2E1 | -
arm_HMR_7100: (arm) | 2-bromoacetaldehyde + GSH → pmet_HMR_7100 | cytosol | - | MGST1 or GSTO2 or MGST2 or GSTM1 or GSTM3 or MGST3 or GSTO1 or GSTM4 or GSTA4 or GSTT1 or GSTK1 or GSTM2 or GSTA1 or GSTA2 | -
arm_HMR_7688: (arm) | PAPS + PNP → pmet_HMR_7688 | cytosol | - | SULT1A1 or SULT1A2 or SULT1A4 or SULT1A3 | -
arm_HMR_9569: (arm) | 4-nitrophenyl-phosphate + H2O → pmet_HMR_9569 | extracellular | - | ALDH3B1 or ACP5 or ACP2 or ACP1 or ACPL2 [PXYLP1] or ALPL or ACP6 | -
HMR_9569No1: (No1) | 5.24109e-06 prot_P43353 + pmet_HMR_9569 → Pi + PNP | extracellular | - | - | -
HMR_9569No2: (No2) | 1.15741e-06 prot_P13686 + pmet_HMR_9569 → Pi + PNP | extracellular | - | - | -
HMR_9569No3: (No3) | 1.15741e-06 prot_P11117 + pmet_HMR_9569 → Pi + PNP | extracellular | - | - | -
HMR_9569No4: (No4) | 1.07666e-06 prot_P24666 + pmet_HMR_9569 → Pi + PNP | extracellular | - | - | -
HMR_9569No5: (No5) | 2.86074e-07 prot_Q8TE99 + pmet_HMR_9569 → Pi + PNP | extracellular | - | - | -
HMR_9569No6: (No6) | 2.86074e-07 prot_P05186 + pmet_HMR_9569 → Pi + PNP | extracellular | - | - | -
HMR_9569No7: (No7) | 1.15741e-06 prot_Q9NPH0 + pmet_HMR_9569 → Pi + PNP | extracellular | - | - | -
arm_HMR_3955: (arm) | CO2 + H2O → pmet_HMR_3955 | cytosol | - | CA9 or CA14 or NAE1 or CA5B or CA5A or CA13 | -
arm_HMR_3984: (arm) | 2 H2O2 → pmet_HMR_3984 | peroxisome | - | CAT or ABTB2 | -
arm_HMR_4201: (arm) | H2O2 + methanol → pmet_HMR_4201 | cytosol | - | PRDX6 or CAT | -
arm_HMR_4202: (arm) | methanol + NAD+ → pmet_HMR_4202 | cytosol | - | ADHFE1 or ADH6 or ZADH2 or ADH5 or ADH4 | -
arm_HMR_5406: (arm) | CO2 + H2O → pmet_HMR_5406 | cytosol | - | CA9 or CA14 or NAE1 or CA5B or CA5A or CA13 | -
arm_HMR_8751: (arm) | CO2 + H2O → pmet_HMR_8751 | mitochondria | - | CA5B or CA5A | -
arm_HMR_9488: (arm) | 2 [phosphorylase B] + 4 ATP → pmet_HMR_9488 | cytosol | - | PHKA2 or PHKA1 or PHKB or PHKG2 or CALM1 | -
arm_HMR_9493: (arm) | m00190c + ATP → pmet_HMR_9493 | cytosol | - | MYLK or OBSL1 | -
arm_HMR_9516: (arm) | [pyruvate dehydrogenase (acetyl transferring)]-phosphate + H2O → pmet_HMR_9516 | cytosol | - | PDP1 or PDP2 | -
arm_HMR_9517: (arm) | [pyruvate dehydrogenase (acetyl transferring)] + ATP → pmet_HMR_9517 | cytosol | - | PDK2 or PDK3 or PDK1 | -